Galactose metabolism in Dehalococcoides mccartyi 195
Subsystem of KBase model GCF_000011905.1, a genome-scale metabolic model of Dehalococcoides mccartyi 195. It holds 3 reactions and 3 genes.
The model file names no subsystems; reactions are grouped by the subsystem or pathway that their identifiers have in BiGG, VMH, KEGG or MetaCyc, so a group may be only a fragment of its pathway.

- ATP + D-Tagatose 6-phosphate <=> ADP + H+ + D-Tagatose 1,6-biphosphate in the cytosol. ATP:D-tagatose-6-phosphate 1-phosphotransferase (EC 2.7.1.11, 2.7.1.144, 2.7.1.56), encoded by pfkB [DET_RS06890].
- D-Tagatose 1,6-biphosphate <=> Glycerone-phosphate + Glyceraldehyde3-phosphate in the cytosol. D-tagatose 1,6-bisphosphate D-glyceraldehyde-3-phosphate-lyase (glycerone-phosphate-forming) (EC 4.1.2.40), encoded by DET_RS06885.
- UDP-glucose <=> UDP-galactose in the cytosol. UDPglucose 4-epimerase (EC 5.1.3.2), encoded by DET_RS01155.

Genes: pfkB, DET_RS01155, DET_RS06885